A KEGG organism pathway
Organism: Bifidobacterium animalis subsp. lactis BLC1 (Prokaryotes > Bacteria > Actinomycetota > Bifidobacterium)
Genes are placed on KEGG's reference pathway by orthology. The organism may not use every step.

Reaction sequence 1 (genes listed for only part of it)
1. Tetrahydrofolate <=> 5,10-Methylenetetrahydrofolate. Reaction R00945. No gene is listed for this step.
2. 5,10-Methylenetetrahydrofolate <=> 5,10-Methenyltetrahydrofolate. 5,10-Methylenetetrahydrofolate + NADP+ <=> 5,10-Methenyltetrahydrofolate + NADPH (R01220, EC 1.5.1.5). Catalysed by methylenetetrahydrofolate dehydrogenase (NADP+) / methenyltetrahydrofolate cyclohydrolase: BLC1_0946.
3. 5,10-Methenyltetrahydrofolate <=> 10-Formyltetrahydrofolate. 5,10-Methenyltetrahydrofolate + H2O <=> 10-Formyltetrahydrofolate + H+ (R01655, EC 3.5.4.9). Catalysed by methylenetetrahydrofolate dehydrogenase (NADP+) / methenyltetrahydrofolate cyclohydrolase: BLC1_0946.
4. 10-Formyltetrahydrofolate <=> Tetrahydrofolate. Tetrahydrofolate + Formate + ATP <=> ADP + Orthophosphate + 10-Formyltetrahydrofolate (R00943, EC 6.3.4.3). Catalysed by formate--tetrahydrofolate ligase: BLC1_0220.

Further reactions
5,10-Methylenetetrahydrofolate <=> Dihydrofolate. dUMP + 5,10-Methylenetetrahydrofolate <=> Dihydrofolate + dTMP (R02101, EC 2.1.1.45). Catalysed by thymidylate synthase: BLC1_0439.
Dihydrofolate <=> Tetrahydrofolate. Tetrahydrofolate + NAD+ <=> Dihydrofolate + NADH + H+ (R00936, EC 1.5.1.3). Catalysed by dihydrofolate reductase: BLC1_0440.
Dihydrofolate <=> Tetrahydrofolate. Tetrahydrofolate + NADP+ <=> Dihydrofolate + NADPH + H+ (R00939, EC 1.5.1.3). Catalysed by dihydrofolate reductase: BLC1_0440.
5,10-Methylenetetrahydrofolate => 5-Methyltetrahydrofolate. 5-Methyltetrahydrofolate + NAD+ <=> 5,10-Methylenetetrahydrofolate + NADH + H+ (R07168, EC 1.5.1.54). Catalysed by methylenetetrahydrofolate reductase (NADH): BLC1_0843.
Folinic acid => 5,10-Methenyltetrahydrofolate. ATP + Folinic acid + H+ <=> ADP + Orthophosphate + 5,10-Methenyltetrahydrofolate (R02301, EC 6.3.3.2). Catalysed by 5-formyltetrahydrofolate cyclo-ligase: BLC1_0342.
10-Formyltetrahydrofolate => Tetrahydrofolate. L-Methionyl-tRNA + 10-Formyltetrahydrofolate <=> Tetrahydrofolate + N-Formylmethionyl-tRNA (R03940, EC 2.1.2.9). Catalysed by methionyl-tRNA formyltransferase: BLC1_0607.
10-Formyltetrahydrofolate <=> Tetrahydrofolate. 10-Formyltetrahydrofolate + 1-(5'-Phosphoribosyl)-5-amino-4-imidazolecarboxamide <=> Tetrahydrofolate + 1-(5'-Phosphoribosyl)-5-formamido-4-imidazolecarboxamide (R04560, EC 2.1.2.3). Catalysed by phosphoribosylaminoimidazolecarboxamide formyltransferase / IMP cyclohydrolase: BLC1_0778.
Folate => Tetrahydrofolate. Tetrahydrofolate + 2 NAD+ <=> Folate + 2 NADH + 2 H+ (R00937, EC 1.5.1.3). Catalysed by dihydrofolate reductase: BLC1_0440.
Folate => Tetrahydrofolate. Tetrahydrofolate + 2 NADP+ <=> Folate + 2 NADPH + 2 H+ (R00940, EC 1.5.1.3). Catalysed by dihydrofolate reductase: BLC1_0440.
Folate <=> Dihydrofolate. Dihydrofolate + NAD+ <=> Folate + NADH + H+ (R02235, EC 1.5.1.3). Catalysed by dihydrofolate reductase: BLC1_0440.
Folate <=> Dihydrofolate. Dihydrofolate + NADP+ <=> Folate + NADPH + H+ (R02236, EC 1.5.1.3). Catalysed by dihydrofolate reductase: BLC1_0440.

The pathway described above: One carbon pool by folate - Bifidobacterium animalis subsp. lactis BLC1
KEGG pathway bbc00670
Class: Metabolism > Metabolism of cofactors and vitamins
